One subsystem of Lactococcus_2 (cgj-tang/MAMBO_MCMC_run), a genome-scale metabolic model of an organism or community that the file does not name: 15 reactions and 17 genes.
The model file names no subsystems; reactions are grouped by the subsystem or pathway that their identifiers have in BiGG, VMH, KEGG or MetaCyc, so a group may be only a fragment of its pathway.

reaction | equation | compartment | EC | gene rule | PMID
L-Homoserine:NADP+ oxidoreductase | NADP + L-Homoserine ⇌ NADPH + H+ + L-Aspartate4-semialdehyde | cytosol_0 | 1.1.1.3 | kb|g.613.peg.346 | -
L-Homoserine:NAD+ oxidoreductase | NAD + L-Homoserine ⇌ NADH + H+ + L-Aspartate4-semialdehyde | cytosol_0 | 1.1.1.3 | kb|g.613.peg.346 | -
L-Cystathionine Lysteine-lyase (deaminating) | H2O + Cystathionine → NH3 + L-Cysteine + 2-Oxobutyrate | cytosol_0 | 4.4.1.1 | kb|g.613.peg.2077 | -
3-Phosphoserine:2-oxoglutarate aminotransferase | 2-Oxoglutarate + phosphoserine ⇌ L-Glutamate + 3-Phosphonooxypyruvate | cytosol_0 | 2.6.1.52 | kb|g.613.peg.2233 | -
3-Phospho-D-glycerate:NAD+ 2-oxidoreductase | NAD + 3-Phosphoglycerate ⇌ NADH + H+ + 3-Phosphonooxypyruvate | cytosol_0 | 1.1.1.95 | (kb|g.613.peg.1304) or (kb|g.613.peg.2269) | -
ATP:L-homoserine O-phosphotransferase | ATP + L-Homoserine ⇌ ADP + O-Phospho-L-homoserine | cytosol_0 | 2.7.1.39 | kb|g.613.peg.487 | -
O-Phospho-L-homoserine phospho-lyase (adding water) | H2O + O-Phospho-L-homoserine → Phosphate + H+ + L-Threonine | cytosol_0 | 4.2.3.1, 4.2.99.2 | kb|g.613.peg.1271 | -
L-threonine ammonia-lyase | L-Threonine → NH3 + 2-Oxobutyrate | cytosol_0 | 4.3.1.19 | kb|g.613.peg.693 | -
5,10-Methylenetetrahydrofolate:glycine hydroxymethyltransferase | H2O + Glycine + 5-10-Methylenetetrahydrofolate ⇌ L-Serine + Tetrahydrofolate | cytosol_0 | 2.1.2.1 | kb|g.613.peg.2385 | -
L-Serine hydro-lyase (adding indoleglycerol-phosphate) | L-Serine + Indoleglycerol phosphate → H2O + L-Tryptophan + Glyceraldehyde3-phosphate | cytosol_0 | 4.2.1.20 | (kb|g.613.peg.383) and (kb|g.613.peg.740) | -
L-serine ammonia-lyase | L-Serine → NH3 + Pyruvate | cytosol_0 | 4.2.1.13, 4.3.1.17, 4.3.1.19 | (kb|g.613.peg.2383) and (kb|g.613.peg.2420) | -
ATP:L-aspartate 4-phosphotransferase | ATP + L-Aspartate + H+ ⇌ ADP + 4-Phospho-L-aspartate | cytosol_0 | 2.7.2.4 | kb|g.613.peg.2342 | -
L-Aspartate-4-semialdehyde:NADP+ oxidoreductase (phosphorylating) | NADPH + 4-Phospho-L-aspartate → NADP + Phosphate + L-Aspartate4-semialdehyde | cytosol_0 | 1.2.1.11 | kb|g.613.peg.15 | -
ATP:(R)-glycerate 3-phosphotransferase | ATP + Glycerate ⇌ ADP + 3-Phosphoglycerate | cytosol_0 | 2.7.1.31 | kb|g.613.peg.2096 | -
L-O-Phosphoserine phosphohydrolase | H2O + phosphoserine → Phosphate + L-Serine + H+ | cytosol_0 | 3.1.3.3 | kb|g.613.peg.2115 | -

Subsystem: Glycine, serine and threonine metabolism